One subsystem of AGORA2 Escherichia coli KTE67, a genome-scale metabolic model of Escherichia coli KTE67, version 2.01: 34 reactions and 78 genes.

reaction | equation | compartment | EC | gene rule | PMID
S-(2-Hydroxyacyl)glutathione hydrolase | H2O + S-(2-Hydroxyacyl)glutathione <=> 2-Hydroxy carboxylate + Reduced glutathione | cytosol | - | WP_001327408.1 | -
Lactoylglutathione Lyase | Reduced glutathione + methylglyoxal => (R)-S-lactoylglutathionate(1-) | cytosol | 4.4.1.5 | A1U7_RS10675 or WP_001237802.1 | -
Hydroxyacylglutathione Hydrolase | H2O + (R)-S-lactoylglutathionate(1-) => Reduced glutathione + H+ + D-lactate | cytosol | 3.1.2.6 | (A1U7_RS17455 or WP_001052735.1) or WP_001327408.1 | -
D-Lactate dehydrogenase irreversible | 2 Ferricytochrome c + D-lactate => 2 Ferrocytochrome C + 2 H+ + Pyruvate | cytosol | 1.1.2.4, 1.1.2.5 | WP_000097371.1 or A1U7_RS08050 or A1U7_RS11695 | -
2-aceto-2-hydroxybutanoate synthase | 2-Oxobutanoate + H+ + Pyruvate => (S)-2-Aceto-2-hydroxybutanoate + CO2 | cytosol | 2.2.1.6 | WP_001315617.1 | -
D-Lactate Dehydrogenase | D-lactate + NAD+ <=> H+ + NADH + Pyruvate | cytosol | 1.1.1.28 | (A1U7_RS11695 or A1U7_RS08050 or WP_000097371.1) or (WP_000097371.1 or A1U7_RS08050 or A1U7_RS11695) | -
pyruvate formate lyase | CoA + Pyruvate => Acetyl-CoA + Formate | cytosol | 2.3.1.54 | (A1U7_RS14740 or A1U7_RS20770 or A1U7_RS02420) or (A1U7_RS20765 or A1U7_RS14360 or A1U7_RS14735) | -
acetaldehyde dehydrogenase (acetylating) | Acetaldehyde + CoA + NAD+ <=> Acetyl-CoA + H+ + NADH | cytosol | 1.2.1.10 | A1U7_RS06380 or A1U7_RS12230 | -
Acetyl-CoA:carbon-dioxide ligase (ADP-forming) | Acetyl-CoA + Carboxybiotin-carboxyl-carrier protein => Holocarboxylase (biotin covalent bound to Lys residue of apoC) + Malonyl-CoA | cytosol | 6.4.1.2 | A1U7_RS17605 and A1U7_RS07170 | -
Pyruvate-flavodoxin oxidoreductase (EC 1.2.7.-) | Acetyl-CoA + CO2 + Reduced ferredoxin <=> CoA + Oxidized ferredoxin + H+ + Pyruvate | cytosol | 1.2.7.1 | A1U7_RS11710 | -
pyruvate oxidase | H2O + Pyruvate + Ubiquinone-8 => Acetate + CO2 + Ubiquinol-8 | cytosol | 1.2.2.2 | A1U7_RS14500 | -
acetate kinase | Acetate + ATP <=> Acetyl phosphate + ADP | cytosol | 2.7.2.1 | (WP_000095707.1 or A1U7_RS07265 or A1U7_RS02415) or (A1U7_RS02415 or WP_001298325.1) | -
acylphosphatase (2) | Acetyl phosphate + H2O => Acetate + H+ + phosphate | cytosol | 3.6.1.7 | A1U7_RS14070 | -
Pyrophosphate:acetate phosphotransferase | Acetate + Diphosphate => Acetyl phosphate + phosphate | cytosol | - | WP_000428627.1 or WP_000240546.1 or WP_000855367.1 or A1U7_RS15940 or A1U7_RS16775 or A1U7_RS21435 or WP_000661611.1 or WP_000037984.1 or A1U7_RS19145 | -
phosphotransacetylase | Acetyl-CoA + phosphate <=> Acetyl phosphate + CoA | cytosol | 2.3.1.8 | WP_000086709.1 or A1U7_RS07260 or WP_000584522.1 | -
pyruvate oxidase | H+ + O2 + phosphate + Pyruvate => Acetyl phosphate + CO2 + Hydrogen peroxide | cytosol | 1.2.3.3 | WP_000815365.1 | -
Formate-hydrogen lyase | Formate + H+ => CO2 + Hydrogen | cytosol | 1.2.1.2, 1.12.1.2 | - | -
D-lactate dehydrogenase | D-lactate + Ubiquinone-8 => Pyruvate + Ubiquinol-8 | cytosol | 1.1.2.4 | A1U7_RS08050 or A1U7_RS11695 or WP_000097371.1 | -
L-Citramalyl-CoA hydro-lyase | (3S)-citramalyl-CoA(5-) <=> H2O + itaconyl-CoA(5-) | cytosol | - | A1U7_RS22145 | -
aldehyde dehydrogenase (aminoacetaldehyde, nad[c]) | Aminoacetaldehyde + H2O + NAD+ <=> Glycine + 2 H+ + NADH | cytosol | 1.2.1.3 | WP_000153502.1 or WP_000115964.1 or WP_000183973.1 | -
(R)-Acetoin racemase | (R)-Acetoin <=> (S)-Acetoin | cytosol | - | A1U7_RS01160 or WP_000816280.1 | -
(S)-alpha-hydroxyglutarate dehydrogenase | NAD+ + (S)-2-Hydroxyglutarate <=> 2-Oxoglutarate + H+ + NADH | cytosol | - | WP_001305290.1 | -
2-Oxogluterate synthase | CO2 + NADH + Succinyl-CoA => 2-Oxoglutarate + CoA + NAD+ | cytosol | 1.2.4.2, 1.8.1.4, 2.3.1.61 | (A1U7_RS20195 or WP_001304713.1 or A1U7_RS15185) or A1U7_RS20185 or (A1U7_RS15180 or A1U7_RS20190) | -
alcohol dehydrogenase (glycerol) | D-Glyceraldehyde + H+ + NADH <=> Glycerol + NAD+ | cytosol | 1.1.1.1 | WP_000737369.1 or A1U7_RS19055 or A1U7_RS21145 or A1U7_RS11365 or WP_000234746.1 or A1U7_RS00085 or A1U7_RS15365 or A1U7_RS16765 or WP_001528388.1 or A1U7_RS12230 | -
Dihydroxyacetone phosphotransferase | glycerone + Phosphoenolpyruvate => Dihydroxyacetone phosphate + Pyruvate | cytosol | 2.7.1.121 | (A1U7_RS12455 or A1U7_RS18915) or (A1U7_RS18915 or A1U7_RS12455) or (A1U7_RS12455 or A1U7_RS18915) or A1U7_RS12450 or (A1U7_RS18915 or A1U7_RS12455) or A1U7_RS12445 | -
Methylglyoxal Synthase | Dihydroxyacetone phosphate => methylglyoxal + phosphate | cytosol | 4.2.3.3 | WP_001295939.1 or A1U7_RS14095 | -
Lactaldehyde Dehydrogenase | H2O + (S)-lactaldehyde + NAD+ => 2 H+ + L-lactate + NADH | cytosol | 1.2.1.22 | A1U7_RS00095 or A1U7_RS11630 | -
S lactate acetaldehyde lyase formate forming | L-lactate => Acetaldehyde + Formate | cytosol | - | A1U7_RS18650 | -
L-Lactate dehydrogenase, irreversible | 2 Ferricytochrome c + L-lactate => 2 Ferrocytochrome C + 2 H+ + Pyruvate | cytosol | - | A1U7_RS03645 or A1U7_RS22675 | -
L-Lactate dehydrogenase (ubiquinone) | L-lactate + Ubiquinone-8 => Pyruvate + Ubiquinol-8 | cytosol | 1.1.2.3 | A1U7_RS22675 or A1U7_RS03645 | -
L-Lactate dehydrogenase (menaquinone) | L-lactate + Menaquinone 8 => Menaquinol 8 + Pyruvate | cytosol | 1.1.2.3 | A1U7_RS03645 or A1U7_RS22675 | -
Lactaldehyde reductase (glycolaldehyde) | glycolaldehyde + H+ + NADH <=> 1,2-Ethanediol + NAD+ | cytosol | - | WP_001350150.1 or A1U7_RS04945 | -
Malic Enzyme (NADP) | L-malate + NADP+ => CO2 + NADPH + Pyruvate | cytosol | 1.1.1.40 | A1U7_RS06340 or WP_000342651.1 | -
phosphoenolpyruvate carboxylase | CO2 + H2O + Phosphoenolpyruvate => H+ + Oxaloacetate + phosphate | cytosol | 4.1.1.31 | A1U7_RS20745 or WP_001005579.1 | -

Genes: WP_001327408.1, A1U7_RS22145, WP_000153502.1, WP_000115964.1, WP_000183973.1, A1U7_RS06380, A1U7_RS12230, A1U7_RS17605, A1U7_RS07170, WP_001315617.1, WP_000095707.1, A1U7_RS07265, A1U7_RS02415, WP_001298325.1, A1U7_RS01160, WP_000816280.1, A1U7_RS14070, WP_001305290.1, A1U7_RS20195, WP_001304713.1, A1U7_RS15185, A1U7_RS20185, A1U7_RS15180, A1U7_RS20190, WP_000737369.1, A1U7_RS19055, A1U7_RS21145, A1U7_RS11365, WP_000234746.1, A1U7_RS00085, A1U7_RS15365, A1U7_RS16765, WP_001528388.1, A1U7_RS12455, A1U7_RS18915, A1U7_RS12450, A1U7_RS12445, WP_000097371.1, A1U7_RS08050, A1U7_RS11695, A1U7_RS17455, WP_001052735.1, A1U7_RS18650, A1U7_RS00095, A1U7_RS11630, WP_001350150.1, A1U7_RS04945, A1U7_RS10675, WP_001237802.1, A1U7_RS03645, A1U7_RS22675, A1U7_RS06340, WP_000342651.1, WP_001295939.1, A1U7_RS14095, A1U7_RS14740, A1U7_RS20770, A1U7_RS02420, A1U7_RS20765, A1U7_RS14360, A1U7_RS14735, A1U7_RS11710, A1U7_RS14500, A1U7_RS20745, WP_001005579.1, WP_000428627.1, WP_000240546.1, WP_000855367.1, A1U7_RS15940, A1U7_RS16775, A1U7_RS21435, WP_000661611.1, WP_000037984.1, A1U7_RS19145, WP_000086709.1, A1U7_RS07260, WP_000584522.1, WP_000815365.1

Subsystem: Pyruvate metabolism